One subsystem of Path2Models BMID000000140834, a genome-scale metabolic model of Synechococcus sp. (strain ATCC 27264 / PCC 7002 / PR-6): 18 reactions and 12 genes.
The model assigns no subsystems; reactions are grouped by the KEGG pathway of their KEGG reaction, so a group may be only a fragment of its pathway. Arrows are two-way because the pipeline did not curate directions.

- H(+) + pyruvate + D-glyceraldehyde 3-phosphate <=> CO(2) + 1-deoxy-D-xylulose 5-phosphate(2-) in the intracellular. 1-Deoxy-D-xylulose-5-phosphate pyruvate-lyase (carboxylating) (EC 2.2.1.7), encoded by SYNPCC7002_A1172.
- H(+) + NADPH + 1-deoxy-D-xylulose 5-phosphate(2-) <=> 2-C-methyl-D-erythritol 4-phosphate(2-) + NADP(+) in the intracellular. 1-Deoxy-D-xylulose-5-phosphate isomeroreductase (EC 1.1.1.267), encoded by SYNPCC7002_A0818.
- H(+) + diphosphate(3-) + 4-CDP-2-C-methyl-D-erythritol(2-) <=> H(+) + 2-C-methyl-D-erythritol 4-phosphate(2-) + CTP(3-) in the intracellular. CTP: 2-C-Methyl-D-erythritol 4-phosphate cytidylyltransferase (EC 2.7.7.60), encoded by SYNPCC7002_A1905.
- Dimethylallyl diphosphate + H2O + NADP(+) <=> H(+) + NADPH + 1-hydroxy-2-methyl-2-(E)-butenyl 4-diphosphate in the intracellular. dimethyallyl diphosphate:NADP+ oxidoreductase (EC 1.17.1.2), encoded by SYNPCC7002_A0517.
- H(+) + 2-C-methyl-D-erythritol 2,4-cyclic diphosphate(2-) + 2 reduced ferredoxin <=> 2 oxidized ferredoxin + H2O + 1-hydroxy-2-methyl-2-(E)-butenyl 4-diphosphate in the intracellular. (E)-4-hydroxy-3-methylbut-2-en-1-yl-diphosphate:oxidized ferredoxin oxidoreductase (hydrating) (EC 1.17.7.1), encoded by SYNPCC7002_A0743.
- Dimethylallyl diphosphate + H2O + NAD(+) <=> H(+) + NADH(2-) + 1-hydroxy-2-methyl-2-(E)-butenyl 4-diphosphate in the intracellular. R08210 (EC 1.17.1.2), encoded by SYNPCC7002_A0517.
- H2O + NADP(+) + Isopentenyl diphosphate <=> H(+) + NADPH + 1-hydroxy-2-methyl-2-(E)-butenyl 4-diphosphate in the intracellular. isopentenyl-diphosphate:NAD(P)+ oxidoreductase (EC 1.17.1.2), encoded by SYNPCC7002_A0517.
- H2O + NAD(+) + Isopentenyl diphosphate <=> H(+) + NADH(2-) + 1-hydroxy-2-methyl-2-(E)-butenyl 4-diphosphate in the intracellular. isopentenyl-diphosphate:NAD+ oxidoreductase (EC 1.17.1.2), encoded by SYNPCC7002_A0517.
- H(+) + Geranylgeranyl diphosphate + 3 NADPH <=> 3 NADP(+) + Phytyl diphosphate in the intracellular. geranylgeranyl reductase (EC 1.3.1.83), encoded by SYNPCC7002_A2476.
- H(+) + 4-CDP-2-C-methyl-D-erythritol 2-phosphate + ADP <=> 4-CDP-2-C-methyl-D-erythritol(2-) + ATP in the intracellular. ATP:4-(Cytidine 5'-diphospho)-2-C-methyl-D-erythritol 2-phosphotransferase (EC 2.7.1.148), encoded by SYNPCC7002_A2416.
- 4-CDP-2-C-methyl-D-erythritol 2-phosphate <=> 2-C-methyl-D-erythritol 2,4-cyclic diphosphate(2-) + CMP in the intracellular. 2-Phospho-4-(cytidine 5'-diphospho)-2-C-methyl-D-erythritol CMP-lyase (cyclizing) (EC 4.6.1.12), encoded by SYNPCC7002_A1166.
- Dimethylallyl diphosphate <=> Isopentenyl diphosphate in the intracellular. Isopentenyl-diphosphate delta3-delta2-isomerase (EC 5.3.3.2), encoded by SYNPCC7002_A1132.
- Dimethylallyl diphosphate + Isopentenyl diphosphate <=> Geranyl diphosphate + diphosphate(3-) in the intracellular. GPPSYN-RXN (EC 2.5.1.1, 2.5.1.10, 2.5.1.29), encoded by SYNPCC7002_A1085.
- Geranyl diphosphate + Isopentenyl diphosphate <=> diphosphate(3-) + Farnesyl diphosphate in the intracellular. Geranyl-diphosphate:isopentenyl-diphosphate geranyltrans-transferase (EC 2.5.1.1, 2.5.1.10, 2.5.1.29), encoded by SYNPCC7002_A1085.
- Farnesyl diphosphate + 8 Isopentenyl diphosphate <=> 8 diphosphate(3-) + Undecaprenyl diphosphate in the intracellular. (2E,6E)-farnesyl-diphosphate:isopentenyl-diphosphate cistransferase (adding 8 isopentenyl units) (EC 2.5.1.31), encoded by SYNPCC7002_A0099.
- Farnesyl diphosphate + Isopentenyl diphosphate <=> diphosphate(3-) + Geranylgeranyl diphosphate in the intracellular. trans,trans-Farnesyl-diphosphate:isopentenyl-diphosphate farnesyltranstransferase (EC 2.5.1.29), encoded by SYNPCC7002_A1085.
- H(+) + Geranylgeranyl diphosphate + 5 Isopentenyl diphosphate <=> 5 diphosphate(3-) + Solanesyl diphosphate in the intracellular. geranylgeranyl-diphosphate:isopentenyl-diphosphate transtransferase (adding 5 isopentenyl units) (EC 2.5.1.85), encoded by SYNPCC7002_A0580.
- H(+) + Geranyl diphosphate + 7 Isopentenyl diphosphate <=> 7 diphosphate(3-) + Solanesyl diphosphate in the intracellular. geranyl-diphosphate:isopentenyl-diphosphate transtransferase (adding 7 isopentenyl units) (EC 2.5.1.84), encoded by SYNPCC7002_A0580.

Genes: SYNPCC7002_A1172, SYNPCC7002_A0818, SYNPCC7002_A1905, SYNPCC7002_A2416, SYNPCC7002_A1166, SYNPCC7002_A0743, SYNPCC7002_A0517, SYNPCC7002_A1132, SYNPCC7002_A1085, SYNPCC7002_A0099, SYNPCC7002_A2476, SYNPCC7002_A0580

Subsystem: Terpenoid backbone biosynthesis